iIA409_La_W_Cu_mxalafor_bd_faeii_unbd (mkulyashov/20ZR_CS_GSM_model_mSystems): Phenylalanine, tyrosine and tryptophan biosynthesis
Organism: an organism or community that the file does not name
6 reactions and 5 genes.
The model file names no subsystems; reactions are grouped by the subsystem or pathway that their identifiers have in BiGG, VMH, KEGG or MetaCyc, so a group may be only a fragment of its pathway.

1. phospho-2-dehydro-3-deoxyheptonate aldolase, EC 2.5.1.54
   H2O + D-erythrose 4-phosphate + phosphoenolpyruvate → phosphate + 3-deoxy-D-arabino-heptulosonate-7-phosphate  (cytosol)
   Genes: MEALZ_0160

2. 3-dehydroquinate dehydratase, EC 4.2.1.10
   3-dehydroquinate → H2O + 3-dehydroshikimate  (cytosol)
   Genes: MEALZ_2296

3. shikimate dehydrogenase, EC 1.1.1.25, 1.1.1.282
   H+ + NADPH + 3-dehydroshikimate → NADP+ + shikimate  (cytosol)
   Genes: MEALZ_3465

4. shikimate kinase, EC 2.7.1.71
   ATP + shikimate → H+ + ADP + shikimate-3-phosphate  (cytosol)

5. chorismate mutase, EC 5.4.99.5
   chorismate → prephenate  (cytosol)
   Genes: MEALZ_2498

6. phosphoribosylanthranilate isomerase, EC 5.3.1.24
   N-(5'-phosphoribosyl)-anthranilate → 1-(o-carboxyphenylamino)-1'-deoxyribulose-5'-phosphate  (cytosol)
   Genes: MEALZ_1482

Genes: MEALZ_0160, MEALZ_2296, MEALZ_3465, MEALZ_2498, MEALZ_1482